Generic genome-scale metabolic model of Homo sapiens (jyryu3161/troppo): Tyrosine metabolism
Organism: Homo sapiens
25 reactions and 33 genes.

1. HMR_4681, EC 4.1.1.28
   H+ + phenylalanine → CO2 + phenethylamine  (cytosol)
   Genes: DDC

2. HMR_4682, EC 1.4.3.4, 1.4.3.21
   H2O + O2 + phenethylamine → H+ + H2O2 + NH3 + phenylacetaldehyde  (cytosol)
   Genes: AOC1 or MAOB or AOC3 or AOC2 or MAOA

3. HMR_4683, EC 1.2.1.5, 1.2.1.39
   H2O + NAD+ + phenylacetaldehyde → 2 H+ + NADH + phenylacetate  (cytosol)
   Genes: ALDH3B1 or ALDH3A1 or ALDH3B2 or ALDH1A3
   Evidence: PMID 15230339

4. Formation of Tyraminium
   H+ + NADPH + O2 + phenethylamine → H2O + NADP+ + tyramine  (cytosol)
   Evidence: PMID 23683503

5. HMR_7689, EC 2.8.2.1
   dopamine + PAPS → dopamine-3-O-sulfate + H+ + PAP  (cytosol)
   Genes: SULT1A1 or SULT1A2 or SULT1A4 or SULT1A3

6. HMR_8529, EC 1.4.3.6, 1.4.3.21, 1.4.3.22
   H2O + methylamine + O2 → formaldehyde + H+ + H2O2 + NH3  (cytosol)
   Genes: AOC1 or AOC3 or AOC2

7. HMR_8530, EC 1.1.1.1
   formaldehyde + GSH + NAD+ ⇌ formylglutathione + H+ + NADH  (cytosol)
   Genes: ADHFE1 or ADH6 or ADH1A or ADH7 or ADH1B or ADH5 or ADH4 or ADH1C

8. HMR_8541, EC 1.14.18.1
   O2 + 2 tyrosine → 2 L-dopa  (cytosol)
   Genes: TYR

9. HMR_9733
   H+ + L-dopachrome → CO2 + 5,6-dihydroxyindole  (cytosol)

10. Methylamine Oxidase, EC 1.4.3.6
   H2O + methylamine + O2 → formaldehyde + H2O2 + NH4+  (cytosol)
   Genes: AOC1 or AOC3 or AOC2
   Evidence: PMID 11136547, 14715500, 9131641

11. RE3198
   H+ + L-dopachrome + NADH ⇌ 2-carboxy-2,3-dihydro-5,6-dihydroxyindole + NAD+  (cytosol)
   Evidence: PMID 11744399

12. Acetylation of Tyrosine, EC 2.3.1.1
   acetyl-CoA + tyrosine → CoA + H+ + N-Acetyl-Tyrosine  (mitochondria)
   Evidence: PMID 7705801, 2507878, 11005799

13. Formation of Vanilpyruvic Acid from Vanilalanine, EC 2.6.1.2
   3-O-methyldopa + AKG ⇌ glutamate + Vanilpyruvic Acid  (cytosol)
   Genes: GPT2 or GPT

14. Formation of Vanil-Lactate
   H+ + NADH + Vanilpyruvic Acid ⇌ NAD+ + Vanil-Lactate  (cytosol)

15. Acetylation of 3-Methoxy-Tyrosine
   acetyl-CoA + 3-O-methyldopa → CoA + H+ + N-Acetylvanilalanine  (mitochondria)

16. Dopamine 4-O-Sulfotransferase, EC 2.8.2.1
   dopamine + PAPS → H+ + PAP + Dopamine 4-O-Sulphate  (cytosol)
   Genes: SULT1A1 or SULT1A3
   Evidence: PMID 23683503

17. Dopamine 4-O-Glucuronidation, EC 2.4.1.17
   dopamine + UDP-glucuronate → H+ + UDP + Dopamine-4-O-Glucuronide  (cytosol)
   Genes: (CHPF and CHSY1) or CSGALNACT1 or CSGALNACT2 or CHSY3
   Evidence: PMID 19116261

18. Dopamine 3-O-Glucuronidation, EC 2.4.1.17
   dopamine + UDP-glucuronate → H+ + UDP + Dopamine-3-O-Glucuronide  (cytosol)
   Genes: (CHPF and CHSY1) or CSGALNACT1 or CSGALNACT2 or CHSY3
   Evidence: PMID 23683503

19. 3, 4-Dihydroxyphenylethanol:NADP+ Reductase, EC 1.1.1.2
   3,4-dihydroxyphenylacetaldehyde + H+ + NADPH → NADP+ + 3,4-Dihydroxyphenylethanol  (cytosol)
   Genes: AKR1A1
   Evidence: PMID 10797558

20. L-Dopachrome Decarboxylation
   H+ + L-dopachrome → CO2 + dopaminochrome  (cytosol)
   Evidence: PMID 23683503

21. 2, 3-Dihydro-1H-Indole-5, 6-Dione Tautomerization
   2,3-Dihydro-1H-Indole-5,6-Dione ⇌ dopaminochrome  (cytosol)

22. Gamma-Glutamyltransferase, EC 2.3.2.2
   H2O + 5-S-glutathionyl-L-dopa ⇌ glutamate + 5-S-Cysteinylglycine Dopa  (extracellular)
   Genes: GGT5
   Evidence: PMID 9195564

23. Dopamine-O-Quinone Cysteine Addition
   cysteine + dopamine-O-quinone → 5-S-Cysteinyldopamine  (cytosol)
   Evidence: PMID 9952424

24. Dt-Diaphorase: NADP Quinone Oxireductase
   H+ + NADPH + 2,3-Dihydro-1H-Indole-5,6-Dione → leukoaminochrome + NADP+  (cytosol)
   Genes: NQO1
   Evidence: PMID 22966478

25. Dt-Diaphorase: NAD Quinone Oxireductase
   H+ + NADH + 2,3-Dihydro-1H-Indole-5,6-Dione → leukoaminochrome + NAD+  (cytosol)
   Genes: NQO1
   Evidence: PMID 22966478